KBase model GCF_000021565.1: Galactose metabolism
Organism: Persephonella marina EX-H1
3 reactions and 5 genes.
The model file names no subsystems; reactions are grouped by the subsystem or pathway that their identifiers have in BiGG, VMH, KEGG or MetaCyc, so a group may be only a fragment of its pathway.

reaction | equation | compartment | EC | gene rule | PMID
ATP:D-tagatose-6-phosphate 1-phosphotransferase | ATP + D-Tagatose 6-phosphate <-> ADP + H+ + D-Tagatose 1,6-biphosphate | cytosol | 2.7.1.11, 2.7.1.144, 2.7.1.56 | PERMA_RS06440 | -
UDPglucose 4-epimerase | UDP-glucose <-> UDP-galactose | cytosol | 5.1.3.2 | PERMA_RS08085 and PERMA_RS09970 and PERMA_RS06735 | -
UTP:alpha-D-galactose-1-phosphate uridylyltransferase | UTP + D-Galactose 1-phosphate <-> PPi + UDP-galactose | cytosol | 2.7.7.10 | PERMA_RS08470 | -

Genes: PERMA_RS06440, PERMA_RS08085, PERMA_RS09970, PERMA_RS06735, PERMA_RS08470